Carbon fixation in photosynthetic organisms in Firmicutes bacterium CAG:65_45_313
Subsystem of 1897036.0 (lanl/friendlyNets), a genome-scale metabolic model of Firmicutes bacterium CAG:65_45_313. It holds 3 reactions and 3 genes.
The model file names no subsystems; reactions are grouped by the subsystem or pathway that their identifiers have in BiGG, VMH, KEGG or MetaCyc, so a group may be only a fragment of its pathway.

1. Sedoheptulose 1,7-bisphosphate D-glyceraldehyde-3-phosphate-lyase, EC 4.1.2.-, 4.1.2.13
   Sedoheptulose 1,7-bisphosphate <=> D-Erythrose4-phosphate + Glycerone-phosphate  (cytosol)
   Genes: OLA53128.1

2. D-Fructose 6-phosphate:D-glyceraldehyde-3-phosphate glycolaldehyde transferase, EC 2.2.1.1
   D-fructose-6-phosphate + Glyceraldehyde3-phosphate <=> D-Xylulose5-phosphate + D-Erythrose4-phosphate  (cytosol)
   Genes: OLA54699.1 or OLA54698.1

3. D-fructose-6-phosphate D-erythrose-4-phosphate-lyase (adding phosphate, acetyl-phosphate-forming), EC 4.1.2.22
   Phosphate + 6-O-phosphonato-beta-D-fructofuranose => H2O + Acetylphosphate + D-Erythrose4-phosphate  (cytosol)